One subsystem of 259315.0 (lanl/friendlyNets), a genome-scale metabolic model of uncultured Faecalibacterium sp.: 24 reactions and 15 genes.
The model file names no subsystems; reactions are grouped by the subsystem or pathway that their identifiers have in BiGG, VMH, KEGG or MetaCyc, so a group may be only a fragment of its pathway.

1. (3R)-3-Hydroxybutanoyl-[acyl-carrier-protein] hydro-lyase, EC 2.3.1.85, 2.3.1.86, 4.2.1.58
   (R)-3-Hydroxyoctanoyl-[acyl-carrier protein] <-> (2E)-Octenoyl-[acp] + H2O  (cytosol)
   Genes: SCH58876.1

2. (3R)-3-Hydroxybutanoyl-[acyl-carrier-protein] hydro-lyase, EC 4.2.1.58
   (R)-3-Hydroxybutanoyl-[acyl-carrier protein] <-> But-2-enoyl-[acyl-carrier protein] + H2O  (cytosol)
   Genes: SCH58876.1

3. (3R)-3-Hydroxypalmitoyl-[acyl-carrier-protein] hydro-lyase, EC 2.3.1.85, 2.3.1.86, 4.2.1.59
   HMA <-> (2E)-Tetradecenoyl-[acp] + H2O  (cytosol)
   Genes: SCH58876.1

4. (3R)-3-Hydroxypalmitoyl-[acyl-carrier-protein]:NADP+ oxidoreductase, EC 1.1.1.100, 2.3.1.85, 2.3.1.86
   R-3-hydroxypalmitoyl-acyl-carrierprotein- + NADP <-> 3-oxohexadecanoyl-acp + NADPH  (cytosol)
   Genes: SCH58825.1

5. (3R)-3-Hydroxydodecanoyl-[acyl-carrier-protein]:NADP+ oxidoreductase, EC 1.1.1.100, 2.3.1.85, 2.3.1.86
   D-3-Hydroxydodecanoyl-[acp] + NADP <-> NADPH + 3-oxododecanoyl-acp  (cytosol)
   Genes: SCH58825.1

6. (3R)-3-Hydroxydecanoyl-[acyl-carrier-protein]:NADP+ oxidoreductase, EC 1.1.1.100, 2.3.1.85, 2.3.1.86
   (R)-3-Hydroxydecanoyl-[acyl-carrier protein] + NADP <-> 3-oxodecanoyl-acp + NADPH + H+  (cytosol)
   Genes: SCH58825.1

7. (3R)-3-Hydroxyhexanoyl-[acyl-carrier-protein]:NADP+ oxidoreductase, EC 1.1.1.100, 2.3.1.85, 2.3.1.86
   D-3-Hydroxyhexanoyl-[acp] + NADP <-> NADPH + 3-Oxohexanoyl-[acp]  (cytosol)
   Genes: SCH58825.1

8. (3R)-3-Hydroxybutanoyl-[acyl-carrier-protein] hydro-lyase, EC 2.3.1.85, 2.3.1.86, 4.2.1.58
   D-3-Hydroxyhexanoyl-[acp] <-> (2E)-Hexenoyl-[acp] + H2O  (cytosol)
   Genes: SCH58876.1

9. (3R)-3-Hydroxybutanoyl-[acyl-carrier protein]:NADP+ oxidoreductase, EC 1.1.1.100, 2.3.1.85, 2.3.1.86
   NADP + (R)-3-Hydroxybutanoyl-[acyl-carrier protein] <-> NADPH + Acetoacetyl-ACP  (cytosol)
   Genes: SCH58825.1

10. Palmitate:CoA ligase (AMP-forming), EC 6.2.1.3
   ATP + CoA + Palmitate -> Palmitoyl-CoA + PPi + AMP + H+  (cytosol)
   Genes: SCH34063.1 or SCH29719.1 or SCH29750.1 or SCH30471.1

11. (3R)-3-Hydroxytetradecanoyl-[acyl-carrier-protein]:NADP+ oxidoreductase, EC 1.1.1.100, 2.3.1.85, 2.3.1.86
   NADP + HMA <-> NADPH + 3-oxotetradecanoyl-acp  (cytosol)
   Genes: SCH58825.1

12. (3R)-3-Hydroxybutanoyl-[acyl-carrier-protein] hydro-lyase, EC 2.3.1.85, 2.3.1.86, 4.2.1.58
   D-3-Hydroxydodecanoyl-[acp] <-> (2E)-Dodecenoyl-[acp] + H2O  (cytosol)
   Genes: SCH58876.1

13. Acetyl-CoA:carbon-dioxide ligase (ADP-forming), EC 6.4.1.2
   ATP + Acetyl-CoA + H2CO3 -> ADP + Phosphate + H+ + Malonyl-CoA  (cytosol)
   Genes: SCH58659.1 or SCG98361.1 or SCH58689.1

14. Malonyl-CoA:[acyl-carrier-protein] S-malonyltransferase, EC 2.3.1.39, 2.3.1.85, 2.3.1.86
   H+ + Malonyl-CoA + ACP <-> CoA + Malonyl-acyl-carrierprotein-  (cytosol)
   Genes: SCH88560.1 or SCH58629.1 or SCH29779.1 or SCH58790.1

15. butyryl-[acyl-carrier protein]:malonyl-[acyl-carrier-protein] C-acyltransferase (decarboxylating), EC 2.3.1.179, 2.3.1.180, 2.3.1.41
   Butyryl-ACP + Malonyl-acyl-carrierprotein- -> 3-Oxohexanoyl-[acp] + CO2 + ACP  (cytosol)
   Genes: SCH58851.1

16. acetyl-CoA:[acyl-carrier-protein] S-acetyltransferase, EC 2.3.1.179, 2.3.1.180, 2.3.1.38
   Acetyl-CoA + ACP <-> CoA + Acetyl-ACP  (cytosol)
   Genes: SCH88560.1 or SCH58629.1 or SCH29779.1

17. Acyl-[acyl-carrier-protein]:malonyl-[acyl-carrier-protein] C-acyltransferase (decarboxylating), EC 2.3.1.179, 2.3.1.180, 2.3.1.41
   Acetyl-ACP + Malonyl-acyl-carrierprotein- -> CO2 + Acetoacetyl-ACP + ACP  (cytosol)
   Genes: SCH58851.1

18. hexanoyl-[acyl-carrier protein]:malonyl-[acyl-carrier-protein] C-acyltransferase (decarboxylating), EC 2.3.1.179, 2.3.1.180, 2.3.1.41
   Hexanoyl-ACP + H+ + Malonyl-acyl-carrierprotein- -> 3-oxooctanoyl-acp + CO2 + ACP  (cytosol)
   Genes: SCH58851.1

19. (3R)-3-Hydroxyoctanoyl-[acyl-carrier-protein]:NADP+ oxidoreductase, EC 1.1.1.100, 2.3.1.85, 2.3.1.86
   NADP + (R)-3-Hydroxyoctanoyl-[acyl-carrier protein] <-> NADPH + H+ + 3-oxooctanoyl-acp  (cytosol)
   Genes: SCH58825.1

20. FabH, EC 2.3.1.180
   Acetyl-CoA + Malonyl-acyl-carrierprotein- -> Acetoacetyl-ACP + CoA + CO2  (cytosol)
   Genes: SCH58714.1

21. Decanoyl-[acyl-carrier protein]:malonyl-[acyl-carrier-protein] C-acyltransferase (decarboxylating), EC 2.3.1.179, 2.3.1.180, 2.3.1.41
   Decanoyl-ACP + Malonyl-acyl-carrierprotein- -> 3-oxododecanoyl-acp + CO2 + ACP  (cytosol)
   Genes: SCH58851.1

22. dodecanoyl-[acyl-carrier-protein]:malonyl-[acyl-carrier-protein] C-acyltransferase (decarboxylating), EC 2.3.1.179, 2.3.1.180, 2.3.1.41
   Dodecanoyl-ACP + Malonyl-acyl-carrierprotein- -> 3-oxotetradecanoyl-acp + CO2 + ACP  (cytosol)
   Genes: SCH58851.1

23. Tetradecanoyl-[acyl-carrier protein]:malonyl-[acyl-carrier-protein] C-acyltransferase (decarboxylating), EC 2.3.1.179, 2.3.1.180, 2.3.1.41
   Myristoyl-ACP + Malonyl-acyl-carrierprotein- -> CO2 + 3-oxohexadecanoyl-acp + ACP  (cytosol)
   Genes: SCH58851.1

24. Octanoyl-[acyl-carrier protein]:malonyl-[acyl-carrier-protein] C-acyltransferase (decarboxylating), EC 2.3.1.179, 2.3.1.180, 2.3.1.41
   Octanoyl-ACP + Malonyl-acyl-carrierprotein- -> CO2 + 3-oxodecanoyl-acp + ACP  (cytosol)
   Genes: SCH58851.1

Genes: SCH58876.1, SCH58851.1, SCH58714.1, SCH58825.1, SCH88560.1, SCH58629.1, SCH29779.1, SCH58790.1, SCH34063.1, SCH29719.1, SCH29750.1, SCH30471.1, SCH58659.1, SCG98361.1, SCH58689.1

Subsystem: Fatty acid biosynthesis